One subsystem of Escherichia_coli (ChildrenGutMicrobialGEMs), a genome-scale metabolic model of Escherichia coli: 3 reactions.

1. ATP:acetate phosphotransferase, EC 2.7.2.1
   H+ + ATP + Acetate <=> Acetylphosphate + ADP  (cytosol)

2. Acetyl-CoA:orthophosphate acetyltransferase, EC 2.3.1.8
   H+ + Acetyl-CoA + Phosphate <=> Acetylphosphate + CoA  (cytosol)

3. Taurine, 2-oxoglutarate:O2 oxidoreductase (sulfite-forming), EC 1.14.11.17
   O2 + 2-Oxoglutarate + Taurine => Succinate + Sulfite + CO2 + Aminoacetaldehyde  (cytosol)

Subsystem: Taurine and hypotaurine metabolism